Lysine biosynthesis in Helicobacter pylori UM037
Subsystem of 1321939.6 (emmamglass/PATHGENN), a genome-scale metabolic model of Helicobacter pylori UM037. It holds 10 reactions and 11 genes.
The model file names no subsystems; reactions are grouped by the subsystem or pathway that their identifiers have in BiGG, VMH, KEGG or MetaCyc, so a group may be only a fragment of its pathway.
Gene identifiers with a prefix, such as hpyi:K750_05430, appear to be sequence matches in KEGG and can belong to other species.

1. Succinyl-Coa:2,3,4,5-Tetrahydropyridine-2,6-Dicarboxylate N-Succinyltransferase, EC 2.3.1.117
   Succinyl-CoA + tetrahydrodipicolinate + H2O <=> N-Succinyl-L-2-amino-6-oxopimelate + CoA  (cytosol)
   Genes: hpyi:K750_05430

2. N-Succinyl-L-2,6-Diaminoheptanedioate:2-Oxoglutarate Amino-Transferase, EC 2.6.1.17
   2-Oxoglutarate + N-Succinyl-L-2,6-diaminopimelate <=> L-Glutamate + N-Succinyl-L-2-amino-6-oxopimelate  (cytosol)
   Genes: hty:BN2458_PEG1336

3. N6-(L-1,3-Dicarboxypropyl)-L-Lysine:Nad+ Oxidoreductase (L-Lysine-Forming), EC 1.5.1.7
   Saccharopine + H2O + NAD <=> L-Lysine + NADH + 2-Oxoglutarate + H+  (cytosol)
   Genes: hpyi:K750_01025

4. N-Succinyl-LL-2,6-diaminoheptanedioate amidohydrolase, EC 3.5.1.18
   N-Succinyl-L-2,6-diaminopimelate + H2O <=> LL-2,6-Diaminopimelate + Succinate  (cytosol)
   Genes: hpyi:K750_07455

5. DAPE, EC 5.1.1.7
   LL-2,6-Diaminopimelate <=> meso-2,6-Diaminopimelate  (cytosol)
   Genes: hpyi:K750_05110

6. Udp-N-Acetylmuramoyl-L-Alanyl-D-Glutamate:(L)-Meso-2,6-Diaminoheptanedioate Gamma-Ligase (Adp-Forming), EC 6.3.2.13
   meso-2,6-Diaminopimelate + UDP-N-acetylmuramoyl-L-alanyl-D-glutamate + ATP => UDP-N-acetylmuramoyl-L-alanyl-D-gamma-glutamyl-meso-2-6-diaminopimelate + ADP + Phosphate + H+  (cytosol)
   Genes: hpyi:K750_00955

7. UDP-N-acetylmuramoyl-L-alanyl-D-glutamyl-meso-2,6-diaminopimeloyl-D-alanyl-D-alanine synthetase, EC 6.3.2.10, 6.3.2.15
   Ala-Ala + ATP + UDP-N-acetylmuramoyl-L-alanyl-D-gamma-glutamyl-meso-2-6-diaminopimelate <=> ADP + Phosphate + H+ + UDP-N-acetylmuramoyl-L-alanyl-D-glutamyl-6-carboxy-L-lysyl-D-alanyl- D-alanine  (cytosol)
   Genes: hmo:HM1_1592 or slac:SKTS_14590 or hpyi:K750_06155

8. DAP-decarboxylase, EC 4.1.1.20
   H+ + meso-2,6-Diaminopimelate => CO2 + L-Lysine  (cytosol)
   Genes: hpyi:K750_03025

9. (S)-2,3,4,5-tetrahydropyridine-2,6-dicarboxylate:NAD(P)+ oxidoreductase, EC 1.3.1.26
   NAD + tetrahydrodipicolinate <=> Dihydrodipicolinate + NADH + H+  (cytosol)
   Genes: hpyi:K750_04035

10. (S)-2,3,4,5-tetrahydropyridine-2,6-dicarboxylate:NAD(P)+ oxidoreductase, EC 1.3.1.26
   NADP + tetrahydrodipicolinate <=> NADPH + H+ + Dihydrodipicolinate  (cytosol)
   Genes: hpyi:K750_04035